De Novo Triacylglycerol Biosynthesis TG(8:0/18:0/17:0) (SMP0108453, PW109495)

Organism: Bos taurus
Category: Metabolic

Description
A triglyceride (TG, triacylglycerol, TAG, or triacylglyceride) is an ester derived from glycerol and three fatty acids. Triglycerides are the main constituents of body fat in humans and other animals, as well as vegetable fat. They are also present in the blood to enable the bidirectional transference of adipose fat and blood glucose from the liver, and are a major component of human skin oils (Wikipedia). De novo biosynthesis of triglycerides is also known as the phosphatidic acid pathway, and it is mainly associated with the liver and adipose tissue. All membrane-localized enzymes are coloured dark green in the image. First, dihydroxyacetone phosphate (or glycerone phosphate) from glycolysis is used by the cytosolic enzyme glycerol-3-phosphate dehydrogenase [NAD(+)] to synthesize sn-glycerol 3-phosphate. Second, the mitochondrial outer membrane enzyme glycerol-3-phosphate acyltransferase esterifies an acyl-group to the sn-1 position of sn-glycerol 3-phosphate to form 1-acyl-sn-glycerol 3-phosphate (lysophosphatidic acid or LPA). The next three steps are localized to the endoplasmic reticulum membrane. The enzyme 1-acyl-sn-glycerol-3-phosphate acyltransferase converts LPA into phosphatidic acid (1,2-diacyl-sn-glycerol 3-phosphate) by esterifying an acyl-group to the sn-2 position of the glycerol backbone. Next, magnesium-dependent phosphatidate phosphatase catalyzes the conversion of phosphatidic acid into diacylglycerol. Last, the enzyme diacylglycerol O-acyltransferase synthesizes triacylglycerol from diacylglycerol and a fatty acyl-CoA.

Reactions
1. NADH + Dihydroxyacetone phosphate + Hydrogen Ion => NAD + Glycerol 3-phosphate; catalysed by Glycerol-3-phosphate dehydrogenase [NAD(+)], cytoplasmic (GPD1)
2. Octanoyl-CoA + Glycerol 3-phosphate => Coenzyme A + LPA(8:0/0:0); catalysed by Dihydroxyacetone phosphate acyltransferase (GNPAT)
3. Transport: LPA(8:0/0:0) [Mitochondrial Outer Membrane] => LPA(8:0/0:0) [Endoplasmic Reticulum Membrane]
4. LPA(8:0/0:0) + Stearoyl-CoA => Coenzyme A + PA(8:0/18:0); catalysed by 1-acyl-sn-glycerol-3-phosphate acyltransferase alpha (AGPAT1)
5. Water + PA(8:0/18:0) => DG(8:0/18:0/0:0) + Phosphate; catalysed by Lipin 1 (LPIN1)
6. Heptadecanoyl-CoA + DG(8:0/18:0/0:0) => Coenzyme A + TG(8:0/18:0/17:0); catalysed by Diacylglycerol O-acyltransferase 1 (DGAT1)

Linked pathways
Glycolysis via Dihydroxyacetone phosphate

Proteins
Glycerol-3-phosphate dehydrogenase [NAD(+)], cytoplasmic (GPD1, Q5EA88); Dihydroxyacetone phosphate acyltransferase (GNPAT, A4IF87); Lipin 1 (LPIN1, E1BPE8); Diacylglycerol O-acyltransferase 1 (DGAT1, Q8MK44); 1-acyl-sn-glycerol-3-phosphate acyltransferase alpha (AGPAT1, Q95JH2)

Metabolites
Coenzyme A; DG(8:0/18:0/0:0); Dihydroxyacetone phosphate; Glycerol 3-phosphate; Heptadecanoyl-CoA; Hydrogen Ion; LPA(8:0/0:0); NAD; NADH; Octanoyl-CoA; PA(8:0/18:0); Phosphate; Stearoyl-CoA; TG(8:0/18:0/17:0); Water